Cofactor and Prosthetic Group Biosynthesis in an organism or community that the file does not name
Subsystem of G177_gf (liaochen1988/Deep_learning_metabolomics_Sergei), a genome-scale metabolic model of an organism or community that the file does not name. It holds 58 reactions and 22 genes.
The model file names no subsystems; reactions are grouped by the subsystem or pathway that their identifiers have in BiGG, VMH, KEGG or MetaCyc, so a group may be only a fragment of its pathway.

1. 4-aminobenzoate synthase (ADCL), EC 4.1.3.38
   4-amino-4-deoxychorismate -> 4-Aminobenzoate + H+ + Pyruvate  (cytosol)
   Genes: PFFPKHCH_00056

2. 1-deoxy-D-xylulose 5-phosphate synthase (DXPS), EC 2.2.1.7
   Glyceraldehyde 3-phosphate + H+ + Pyruvate -> CO2 + 1-deoxy-D-xylulose 5-phosphate  (cytosol)

3. 1-deoxy-D-xylulose reductoisomerase (DXPRIi), EC 1.1.1.267
   1-deoxy-D-xylulose 5-phosphate + H+ + NADPH -> 2-C-methyl-D-erythritol 4-phosphate + NADP+  (cytosol)

4. 2-C-methyl-D-erythritol 4-phosphate cytidylyltransferase (MEPCT), EC 2.7.7.60
   2-C-methyl-D-erythritol 4-phosphate + CTP + H+ -> 4-(cytidine 5'-diphospho)-2-C-methyl-D-erythritol + Diphosphate  (cytosol)

5. 4-(cytidine 5'-diphospho)-2-C-methyl-D-erythritol kinase (CDPMEK), EC 2.7.1.148
   4-(cytidine 5'-diphospho)-2-C-methyl-D-erythritol + ATP -> 2-phospho-4-(cytidine 5'-diphospho)-2-C-methyl-D-erythritol + ADP + H+  (cytosol)

6. 2-C-methyl-D-erythritol 2,4-cyclodiphosphate synthase (MECDPS), EC 4.6.1.12
   2-phospho-4-(cytidine 5'-diphospho)-2-C-methyl-D-erythritol -> 2-C-methyl-D-erythritol 2,4-cyclodiphosphate + CMP  (cytosol)

7. 2C-methyl-D-erythritol 2,4 cyclodiphosphate dehydratase (MECDPDH2)
   2-C-methyl-D-erythritol 2,4-cyclodiphosphate + NADH -> 1-hydroxy-2-methyl-2-(E)-butenyl 4-diphosphate + H2O + NAD+  (cytosol)
   Genes: PFFPKHCH_01021

8. 1-hydroxy-2-methyl-2-(E)-butenyl 4-diphosphate reductase (dmpp) (DMPPS), EC 1.17.1.2
   1-hydroxy-2-methyl-2-(E)-butenyl 4-diphosphate + H+ + NADH -> Dimethylallyl diphosphate + H2O + NAD+  (cytosol)
   Genes: PFFPKHCH_01406 or PFFPKHCH_01422

9. Dimethylallyltranstransferase (DMATT), EC 2.5.1.1
   Dimethylallyl diphosphate + Isopentenyl diphosphate -> Geranyl diphosphate + Diphosphate  (cytosol)
   Genes: PFFPKHCH_00384

10. Geranyltranstransferase (GRTT), EC 2.5.1.10
   Geranyl diphosphate + Isopentenyl diphosphate -> Farnesyl diphosphate + Diphosphate  (cytosol)
   Genes: PFFPKHCH_00384

11. Octaprenyl pyrophosphate synthase (OCTDPS), EC 2.5.1.90
   Farnesyl diphosphate + 5 Isopentenyl diphosphate -> All-trans-Octaprenyl diphosphate + 5 Diphosphate  (cytosol)
   Genes: PFFPKHCH_00384

12. Hydroxybenzoate octaprenyltransferase (HBZOPT), EC 2.5.1.39
   4-Hydroxybenzoate + All-trans-Octaprenyl diphosphate -> 3-Octaprenyl-4-hydroxybenzoate + Diphosphate  (cytosol)

13. Octaprenyl-hydroxybenzoate decarboxylase (OPHBDC), EC 4.1.1.98
   3-Octaprenyl-4-hydroxybenzoate + H+ -> 2-Octaprenylphenol + CO2  (cytosol)

14. 2-Octaprenylphenol hydroxylase (anaerobic) (OPHHX3)
   2-Octaprenylphenol + 2 ATP + 3 H2O + NAD+ -> 2-Octaprenyl-6-hydroxyphenol + 2 ADP + 3 H+ + NADH + 2 Phosphate  (cytosol)

15. Undecaprenyl diphosphate synthase (UDCPDPS), EC 2.5.1.31
   Farnesyl diphosphate + 8 Isopentenyl diphosphate + H+ -> 8 Diphosphate + Undecaprenyl diphosphate  (cytosol)

16. 1-hydroxy-2-methyl-2-(E)-butenyl 4-diphosphate reductase (ipdp) (IPDPS), EC 1.17.1.2
   1-hydroxy-2-methyl-2-(E)-butenyl 4-diphosphate + H+ + NADH -> H2O + Isopentenyl diphosphate + NAD+  (cytosol)
   Genes: PFFPKHCH_01406 or PFFPKHCH_01422

17. S-adenosylmethione:2-demthylmenaquinole methyltransferase (menaquinone 8) (AMMQLT8), EC 2.1.1.163
   2-Demethylmenaquinol 8 + S-Adenosyl-L-methionine -> S-Adenosyl-L-homocysteine + H+ + Menaquinol 8  (cytosol)

18. 3,4-Dihydroxy-2-butanone-4-phosphate synthase (DB4PS), EC 4.1.99.12
   D-Ribulose 5-phosphate -> 3,4-dihydroxy-2-butanone 4-phosphate + Formate  (cytosol)
   Genes: PFFPKHCH_00500

19. Riboflavin synthase (RBFSa), EC 2.5.1.78, 2.5.1.9
   4-(1-D-Ribitylamino)-5-aminouracil + 3,4-dihydroxy-2-butanone 4-phosphate -> 6,7-Dimethyl-8-(1-D-ribityl)lumazine + 2 H2O + Phosphate  (cytosol)
   Genes: PFFPKHCH_00501

20. Riboflavin synthase (RBFSb), EC 2.5.1.9
   2 6,7-Dimethyl-8-(1-D-ribityl)lumazine -> 4-(1-D-Ribitylamino)-5-aminouracil + Riboflavin C17H20N4O6  (cytosol)
   Genes: PFFPKHCH_00501

21. Riboflavin kinase (RBFK), EC 2.7.1.26
   ATP + Riboflavin C17H20N4O6 -> ADP + FMN C17H19N4O9P + H+  (cytosol)

22. FMN adenylyltransferase (FMNAT), EC 2.7.7.2
   ATP + FMN C17H19N4O9P + H+ -> FAD + Diphosphate  (cytosol)

23. Glutathione oxidoreductase (GTHOr), EC 1.8.1.7
   Oxidized glutathione + H+ + NADPH <-> 2 Reduced glutathione + NADP+  (cytosol)

24. Formaldehyde glutathione ligase (spontaneous) (FALGTHLs), EC 4.4.1.22
   Formaldehyde + Reduced glutathione <-> Hydroxymethylglutathione  (cytosol)
   Genes: none (spontaneous)

25. Formaldehyde dehydrogenase (FALDH2), EC 1.1.1.284
   Hydroxymethylglutathione + NAD+ <-> S-Formylglutathione + H+ + NADH  (cytosol)
   Genes: PFFPKHCH_01529

26. S-Formylglutathione hydralase (SFGTHi), EC 3.1.2.12
   S-Formylglutathione + H2O -> Formate + Reduced glutathione + H+  (cytosol)

27. GTP cyclohydrolase I (GTPCI), EC 3.5.4.16
   GTP + H2O -> 2-Amino-4-hydroxy-6-(erythro-1,2,3-trihydroxypropyl)dihydropteridine triphosphate + Formate + H+  (cytosol)
   Genes: PFFPKHCH_00699

28. Dihydroneopterin triphosphate pyrophosphatase (DNTPPA), EC 3.6.1.67
   2-Amino-4-hydroxy-6-(erythro-1,2,3-trihydroxypropyl)dihydropteridine triphosphate + H2O -> Dihydroneopterin monophosphate + H+ + Diphosphate  (cytosol)
   Genes: PFFPKHCH_00233 or PFFPKHCH_00892

29. Dihydroneopterin monophosphate dephosphorylase (DNMPPA), EC 3.6.1.-
   Dihydroneopterin monophosphate + H2O -> Dihydroneopterin + Phosphate  (cytosol)
   Genes: PFFPKHCH_00233

30. GTP cyclohydrolase II (25drapp) (GTPCII2), EC 3.5.4.25
   GTP + 3 H2O -> 2,5-Diamino-6-(ribosylamino)-4-(3H)-pyrimidinone 5'-phosphate + Formate + 2 H+ + Diphosphate  (cytosol)
   Genes: PFFPKHCH_00500

31. Diaminohydroxyphosphoribosylaminopryrimidine deaminase (25drapp) (DHPPDA2), EC 3.5.4.26
   2,5-Diamino-6-(ribosylamino)-4-(3H)-pyrimidinone 5'-phosphate + H2O + H+ -> 5-Amino-6-(5'-phosphoribosylamino)uracil + Ammonium  (cytosol)

32. 5-amino-6-(5-phosphoribosylamino)uracil reductase (APRAUR), EC 1.1.1.193
   5-Amino-6-(5'-phosphoribosylamino)uracil + H+ + NADPH -> 5-Amino-6-(5'-phosphoribitylamino)uracil + NADP+  (cytosol)

33. Pyrimidine phosphatase (PMDPHT), EC 3.1.3.-, 3.1.3.104
   5-Amino-6-(5'-phosphoribitylamino)uracil + H2O -> 4-(1-D-Ribitylamino)-5-aminouracil + Phosphate  (cytosol)

34. Isochorismate synthase (ICHORS), EC 5.4.4.2
   Chorismate <-> Isochorismate  (cytosol)
   Genes: PFFPKHCH_01758

35. 3-methyl-2-oxobutanoate hydroxymethyltransferase (MOHMT), EC 2.1.2.11
   3-Methyl-2-oxobutanoate + H2O + 5,10-Methylenetetrahydrofolate -> 2-Dehydropantoate + 5,6,7,8-Tetrahydrofolate  (cytosol)

36. 2-dehydropantoate 2-reductase (DPR), EC 1.1.1.169
   2-Dehydropantoate + H+ + NADPH -> NADP+ + (R)-Pantoate  (cytosol)
   Genes: PFFPKHCH_00939

37. Pantothenate synthase (PANTS), EC 6.3.2.1
   Beta-Alanine + ATP + (R)-Pantoate -> AMP + H+ + (R)-Pantothenate + Diphosphate  (cytosol)
   Genes: PFFPKHCH_00957

38. Pantothenate kinase (PNTK), EC 2.7.1.33
   ATP + (R)-Pantothenate -> D-4'-Phosphopantothenate + ADP + H+  (cytosol)

39. Dihydrofolate reductase (DHFR), EC 1.5.1.3
   7,8-Dihydrofolate + H+ + NADPH <-> NADP+ + 5,6,7,8-Tetrahydrofolate  (cytosol)
   Genes: PFFPKHCH_00583

40. NAD diphosphatase (NADDP), EC 3.6.1.22, 3.6.1.9
   H2O + NAD+ -> AMP + 2 H+ + NMN  (cytosol)
   Genes: PFFPKHCH_00172 or PFFPKHCH_00520

41. NAD nucleosidase (NADN), EC 3.2.2.5, 3.2.2.6, 3.5.1.-
   H2O + NAD+ -> ADPribose + H+ + Nicotinamide  (cytosol)

42. Nicotinamidase (NNAM), EC 3.5.1.19
   H2O + Nicotinamide -> Nicotinate + Ammonium  (cytosol)

43. Phosphopantothenoylcysteine decarboxylase (PPCDC), EC 4.1.1.36
   N-((R)-4-Phosphopantothenoyl)-L-cysteine + H+ -> CO2 + Pantetheine 4'-phosphate  (cytosol)

44. Pantetheine-phosphate adenylyltransferase (PTPATi), EC 2.7.7.3
   ATP + H+ + Pantetheine 4'-phosphate -> Dephospho-CoA + Diphosphate  (cytosol)
   Genes: PFFPKHCH_01094

45. Pyridoxal 5-phosphate synthase (PYDXS), EC 4.3.3.6
   Glyceraldehyde 3-phosphate + L-Glutamine + D-Ribulose 5-phosphate <-> L-Glutamate + 3 H2O + H+ + Phosphate + Pyridoxal 5'-phosphate  (cytosol)

46. Dihydrofolate synthase (DHFS), EC 6.3.2.12, 6.3.2.17
   ATP + Dihydropteroate + L-Glutamate -> ADP + 7,8-Dihydrofolate + H+ + Phosphate  (cytosol)

47. Glutamyl-tRNA synthetase (GLUTRS), EC 6.1.1.17, 6.1.1.24
   ATP + L-Glutamate + TRNA (Glu) -> AMP + L-Glutamyl-tRNA(Glu) + Diphosphate  (cytosol)
   Genes: PFFPKHCH_01429

48. Glutamyl-tRNA reductase (GLUTRR), EC 1.2.1.70
   L-Glutamyl-tRNA(Glu) + H+ + NADPH -> L-Glutamate 1-semialdehyde + NADP+ + TRNA (Glu)  (cytosol)

49. GSEALD
   L-Glutamate 1-semialdehyde + H2O + NADP+ -> L-Glutamate + 2 H+ + NADPH  (cytosol)

50. Pyridoxal 5-phosphate phosphatase (PYDXPP), EC 3.1.3.74
   H2O + Pyridoxal 5'-phosphate -> Phosphate + Pyridoxal  (cytosol)
   Genes: PFFPKHCH_00393

51. O-succinylbenzoate-CoA synthase (SUCBZS), EC 4.2.1.113
   2-Succinyl-6-hydroxy-2,4-cyclohexadiene-1-carboxylate -> H2O + O-Succinylbenzoate  (cytosol)

52. O-succinylbenzoate-CoA ligase (SUCBZL), EC 6.2.1.26
   ATP + CoA + O-Succinylbenzoate -> AMP + Diphosphate + O-Succinylbenzoyl-CoA  (cytosol)
   Genes: PFFPKHCH_00153

53. Naphthoate synthase (NPHS), EC 4.1.3.36
   O-Succinylbenzoyl-CoA -> CoA + 1,4-Dihydroxy-2-naphthoate  (cytosol)

54. MNXR18583 (DMBI)
   Reduced FMN + NADH + O2 <-> H+ + Barbiturate + 5,6-Dimethylbenzimidazole + D-Erythrose 4-phosphate + H2O + NAD+  (cytosol)

55. Quinolinate synthase (QULNS), EC 2.5.1.72
   Dihydroxyacetone phosphate + Iminoaspartate -> 2 H2O + Phosphate + Quinolinate  (cytosol)

56. Nicotinate-nucleotide diphosphorylase (carboxylating) (NNDPR), EC 2.4.2.19
   2 H+ + 5-Phospho-alpha-D-ribose 1-diphosphate + Quinolinate -> CO2 + Nicotinate D-ribonucleotide + Diphosphate  (cytosol)

57. Thiamin pyrophosphatase (TDP), EC 3.6.1.-, 3.6.1.15
   H2O + Thiamine diphosphate -> H+ + Phosphate + Thiamin monophosphate  (cytosol)
   Genes: PFFPKHCH_00207

58. Thiamine-phosphate kinase (TMPK), EC 2.7.4.16
   ATP + Thiamin monophosphate -> ADP + Thiamine diphosphate  (cytosol)